AGORA2 Salmonella enterica subsp enterica serovar Agona str 23 F 01: Unassigned
Organism: Salmonella enterica subsp enterica serovar Agona str 23 F 01
6 reactions and 14 genes.

1. Oxaloacetate Decarboxylase (OAADC), EC 1.1.1.38, 1.1.1.40, 4.1.1.-, 4.1.1.3
   H+ + Oxaloacetate -> CO2 + Pyruvate  (cytosol)
   Genes: SA23_RS08405 or SA23_RS24555 or SA23_RS15400

2. Propanoate:CoA ligase (AMP-forming) irreversible (r0318i)
   ATP + H+ + Propionate -> Propinol adenylate + Diphosphate  (cytosol)
   Genes: SA23_RS23665 or WP_000083877.1

3. Propinol Adenylate:Coa Ligase (AMP-Forming) Ec:6.2.1.17 Ec:6.2.1.1 (r0220)
   Propinol adenylate + CoA <-> AMP + H+ + Propanoyl-CoA  (cytosol)
   Genes: WP_000083877.1 or SA23_RS23665

4. ATP:(R)-Glycerate 3-Phosphotransferase Ec:2.7.1.31 (r0339)
   ATP + D-glycerate -> 3-Phospho-D-glycerate + ADP + H+  (cytosol)
   Genes: (WP_000706487.1 or WP_000706369.1 or SA23_RS11970 or SA23_RS07625 or WP_000706331.1 or SA23_RS16870) or (SA23_RS26750 or SA23_RS09725)

5. Isocitrate:NADP+ Oxidoreductase (Decarboxylating) Ec:1.1.1.42 (r0422)
   Isocitrate + NADP+ <-> oxalatosuccinate(3-) + H+ + NADPH  (cytosol)
   Genes: SA23_RS18970

6. Oxalosuccinate:NADP+ Oxidoreductase (Decarboxylating) Ec:1.1.1.42 (r0082)
   oxalatosuccinate(3-) + H+ -> 2-Oxoglutarate + CO2  (cytosol)
   Genes: SA23_RS18970